A KEGG organism pathway
Organism: Halarchaeum sp. CBA1220 (Prokaryotes > Archaea > Methanobacteriota > Halarchaeum)
Genes are placed on KEGG's reference pathway by orthology. The organism may not use every step.

Reaction sequence 1:
1) Nitrate => Nitrite. Nitrite + Acceptor + H2O <=> Nitrate + Reduced acceptor (R00798, EC 1.7.99.-). Catalysed by nitrate reductase / nitrite oxidoreductase, alpha subunit: EFA46_013650; nitrate reductase / nitrite oxidoreductase, beta subunit: EFA46_013645; assimilatory nitrate reductase catalytic subunit: EFA46_005480.
2) Nitrite => Ammonia. Ammonia + 2 H2O + 6 Oxidized ferredoxin <=> Nitrite + 6 Reduced ferredoxin + 6 H+ (R00790, EC 1.7.7.1). Catalysed by ferredoxin-nitrite reductase: EFA46_002125, EFA46_013150.

Further reactions:
Nitric oxide => Nitrous oxide. 2 Nitric oxide + 2 Ferrocytochrome c + 2 H+ <=> Nitrous oxide + 2 Ferricytochrome c + H2O (R00294, EC 1.7.2.5). Catalysed by nitric oxide reductase subunit B: EFA46_013600.
Nitrate => Nitrite. Nitrate + Hydroquinone <=> Nitrite + Quinone + H2O (R09497, EC 1.7.5.1). Catalysed by nitrate reductase / nitrite oxidoreductase, alpha subunit: EFA46_013650; nitrate reductase / nitrite oxidoreductase, beta subunit: EFA46_013645.

The pathway described above: Nitrogen cycle - Halarchaeum sp. CBA1220
KEGG pathway halr01310
Class: Pathway map

This map is essentially the same as map00910 Nitrogen metabolism, but an emphasis here is how chemical compounds are transformed as a biogeochemical cycle and how different microorganisms are involved in specific transformation processes represented by KEGG module M numbers. They include: nitrogen fixation of converting atmospheric nitrogen to ammonia by diazotrophs, such as Rhizobium and Klebsiella, nitrification or oxidation of ammonia to nitrite and nitrate by denitrifying bacteria, such as Nitrosospira, denitrification or reduction of nitrate ultimately to molecular nitrogen by denitrifying bacteria, such as Pseudomonas, dissimilatory nitrate reduction from nitrate to ammonia by many bacteria including Enterobacteria, and annamox or anaerobic ammonium oxidation for conversion of nitrite and ammonium ion directly to molecular nitrogen by certain Planctomycetota. In the nitrogen cycle, eukaryotes are involved only in the energy-consuming assimilatory nitrate reduction. More details of organism groups responsible for each transformation step can be viewed from Taxonomy mapping.

Modules complete in this genome:
Assimilatory nitrate reduction, nitrate => ammonia (M00531)
